Lactobacillus reuteri strain CSF8 (Tjmoutinho/Lactobacillus): Folate biosynthesis
Organism: Limosilactobacillus reuteri
10 reactions and 6 genes.
The model file names no subsystems; reactions are grouped by the subsystem or pathway that their identifiers have in BiGG, VMH, KEGG or MetaCyc, so a group may be only a fragment of its pathway.

1. 2-amino-4-hydroxy-6-(D-erythro-1,2,3-trihydroxypropyl)-7,8-dihydropteridine glycolaldehyde-lyase, EC 4.1.2.25
   Dihydroneopterin ⇌ Glycolaldehyde + 6-hydroxymethyl dihydropterin  (cytosol)
   Genes: 1598_._289_._peg_._1178

2. ATP:2-amino-4-hydroxy-6-hydroxymethyl-7,8-dihydropteridine 6'-pyrophosphotransferase, EC 2.7.6.3
   ATP + 6-hydroxymethyl dihydropterin ⇌ AMP + H+ + 2-Amino-4-hydroxy-6-hydroxymethyl-7-8-dihydropteridinediphosphate  (cytosol)
   Genes: 1598_._289_._peg_._1177

3. 2-amino-4-hydroxy-6-hydroxymethyl-7,8-dihydropteridine-diphosphate:4-aminobenzoate 2-amino-4-hydroxydihydropteridine-6-methenyltransferase, EC 2.5.1.15
   ABEE + 2-Amino-4-hydroxy-6-hydroxymethyl-7-8-dihydropteridinediphosphate → PPi + H+ + Dihydropteroate  (cytosol)
   Genes: 1598_._289_._peg_._1173

4. 2-amino-4-hydroxy-6-hydroxymethyl-7,8-dihydropteridine:4-aminobenzoate 2-amino-4-hydroxydihydropteridine-6-methenyltransferase, EC 2.5.1.15
   ABEE + 6-hydroxymethyl dihydropterin ⇌ H2O + Dihydropteroate  (cytosol)
   Genes: 1598_._289_._peg_._1173

5. 7,8-dihydropteroate:L-glutamate ligase (ADP-forming), EC 6.3.2.12, 6.3.2.17
   ATP + L-Glutamate + Dihydropteroate → ADP + Phosphate + H+ + Dihydrofolate  (cytosol)
   Genes: (1598_._289_._peg_._1175 or 1598_._289_._peg_._35) and (1598_._289_._peg_._1175 or 1598_._289_._peg_._35)

6. GTP 8,9-hydrolase, EC 3.5.4.16
   H2O + GTP → Formamidopyrimidine nucleoside triphosphate  (cytosol)
   Genes: 1598_._289_._peg_._1176

7. formamidopyrimidine nucleoside triphosphate amidohydrolase, EC 3.5.4.16
   H2O + Formamidopyrimidine nucleoside triphosphate ⇌ Formate + H+ + 2,5-Diaminopyrimidine nucleoside triphosphate  (cytosol)
   Genes: 1598_._289_._peg_._1176

8. 2,5-Diaminopyrimidine nucleoside triphosphate mutase, EC 3.5.4.16
   2,5-Diaminopyrimidine nucleoside triphosphate ⇌ 2,5-Diamino-6-(5'-triphosphoryl-3',4'-trihydroxy-2'-oxopentyl)- amino-4-oxopyrimidine  (cytosol)
   Genes: 1598_._289_._peg_._1176

9. 2-Amino-4-hydroxy-6-(erythro-1,2,3-trihydroxypropyl) dihydropteridine triphosphate hydrolase, EC 3.5.4.16
   2,5-Diamino-6-(5'-triphosphoryl-3',4'-trihydroxy-2'-oxopentyl)- amino-4-oxopyrimidine → H2O + 7,8-Dihydroneopterin 3'-triphosphate  (cytosol)
   Genes: 1598_._289_._peg_._1176

10. Tetrahydrofolate:L-glutamate gamma-ligase (ADP-forming), EC 6.3.2.17
   ATP + L-Glutamate + Tetrahydrofolate → ADP + Phosphate + H+ + THF-L-glutamate  (cytosol)
   Genes: (1598_._289_._peg_._1175 or 1598_._289_._peg_._35) and (1598_._289_._peg_._1175 or 1598_._289_._peg_._35)

Genes: 1598_._289_._peg_._1173, 1598_._289_._peg_._1178, 1598_._289_._peg_._1176, 1598_._289_._peg_._1177, 1598_._289_._peg_._1175, 1598_._289_._peg_._35